224308.43 (emmamglass/ProbioticsAndWomensHealth): Geraniol degradation
Organism: Bacillus subtilis subsp. subtilis str. 168
5 reactions and 3 genes.
The model file names no subsystems; reactions are grouped by the subsystem or pathway that their identifiers have in BiGG, VMH, KEGG or MetaCyc, so a group may be only a fragment of its pathway.
Gene identifiers with a prefix, such as acw:A0J50_02375, appear to be sequence matches in KEGG and can belong to other species.

reaction | equation | compartment | EC | gene rule | PMID
rxn07876 | (R)-(+)-Citronellal + H2O + NAD <-> Citronellate + NADH + 2 H+ | cytosol | 1.2.1.- | acw:A0J50_02375 | -
rxn07885 | (S)-(-)-Citronellal + H2O + NAD <-> NADH + 2 H+ + Citronellate | cytosol | 1.2.1.- | acw:A0J50_02375 | -
3-methylcrotonyl-CoA:acetyl-CoA C-acyltransferase | 5-Methyl-3-oxo-4-hexenoyl-CoA + CoA <-> Dimethylacryloyl-CoA + Acetyl-CoA | cytosol | 2.3.1.-, 2.3.1.16 | bsu:BSU32830 | -
7-methyl-3-oxo-6-octenoyl-CoA:acetyl-CoA C-acyltransferase | 7-Methyl-3-oxo-6-octenoyl-CoA + CoA <-> 5-Methylhex-4-enoyl-CoA + Acetyl-CoA | cytosol | 2.3.1.-, 2.3.1.16 | bsu:BSU32830 | -
3-Hydroxy-3-(4-Methylpent-3-En-1-Yl)Glutaryl-Coa Acetate-Lyase (7-Methyl-3-Oxooct-6-Enoyl-Coa-Forming) | 3-Hydroxy-3-(4-methylpent-3-en-1-yl)glutaryl-CoA <-> 7-Methyl-3-oxo-6-octenoyl-CoA + Acetate | cytosol | 4.1.3.26, 4.1.3.4 | bsu:BSU18230 | -

Genes: acw:A0J50_02375, bsu:BSU32830, bsu:BSU18230